Organism: Saccharomyces cerevisiae S288C
Source: YMDB

Reactions of these enzymes among the pathway's metabolites
1. PA(14:1(9Z)/16:0) + Hydrogen Ion + Cytidine triphosphate => Pyrophosphate + CDP-DG(14:1(9Z)/16:0); enzyme: Phosphatidate cytidylyltransferase (CDS1), Phosphatidate cytidylyltransferase, mitochondrial (TAM41)
2. CDP-DG(14:1(9Z)/16:0) + Glycerol 3-phosphate => PGP(14:1(9Z)/16:0) + Hydrogen Ion + Cytidine monophosphate; enzyme: CDP-diacylglycerol--glycerol-3-phosphate 3-phosphatidyltransferase (PGS1)
3. PGP(14:1(9Z)/16:0) + Water => Phosphate + PG(14:1(9Z)/16:0); enzyme: Phosphatidylglycerophosphatase GEP4, mitochondrial (GEP4)
4. PG(14:1(9Z)/16:0) + CDP-DG(18:1(9Z)/24:0) => Cytidine monophosphate + Hydrogen Ion + CL(14:1(9Z)/16:0/18:1(9Z)/24:0); enzyme: Cardiolipin synthase (CRD1)
5. CL(14:1(9Z)/16:0/18:1(9Z)/24:0) => 1-MLCL(0:0/16:0/16:0/16:0); enzyme: Cld1p (N1P9W4)
6. 2-MLCL(16:0/16:0/16:0/0:0) => CL(14:1(9Z)/16:0/18:1(9Z)/24:0); enzyme: Taz1p (N1NWI7)

Proteins
Probable 1-acyl-sn-glycerol-3-phosphate acyltransferase (SLC1, YDL052C, P33333); Glycerol-3-phosphate O-acyltransferase 1 (GPT1, YBL011W, P32784); Glycerol-3-phosphate O-acyltransferase 2 (GPT2, YKR067W, P36148); Lysophospholipid acyltransferase (ALE1, YOR175C, Q08548); CDP-diacylglycerol--glycerol-3-phosphate 3-phosphatidyltransferase (PGS1, YCL004W, P25578); Phosphatidate cytidylyltransferase (CDS1, YBR029C, P38221); Cardiolipin synthase (CRD1, YDL142C, Q07560); Lipase 5 (TGL5, YOR081C, Q12043); Lipase 4 (TGL4, YKR089C, P36165); Phosphatidylglycerophosphatase GEP4, mitochondrial (GEP4, YHR100C, P38812); Taz1p (N1NWI7); Cld1p (N1P9W4); Mitochondrial distribution and morphology protein 35 (MDM35, YKL053C-A, O60200); Mitochondrial distribution and morphology protein 10 (MDM10, YAL010C, P18409); Maintenance of mitochondrial morphology protein 1 (MMM1, YLL006W, P41800); Mitochondrial distribution and morphology protein 34 (MDM34, YGL219C, P53083); Phosphatidate cytidylyltransferase, mitochondrial (TAM41, YGR046W, P53230); Protein UPS1, mitochondrial (UPS1, YLR193C, Q05776); Lysophosphatidic acid:oleoyl-CoA acyltransferase 1 (LOA1, YPR139C, Q06508); Mitochondrial distribution and morphology protein 12 (MDM12, YOL009C, Q92328)

Metabolites
Coenzyme A; Glycerol 3-phosphate; Pyrophosphate; LPA(16:0/0:0); Cytidine triphosphate; Palmityl-CoA; Dihydroxyacetone phosphate; Cytidine monophosphate; NADPH; NADP; hexadec-2-enoyl-CoA; palmitoyl-CoA; hydron; water; phosphate; PA(14:1(9Z)/16:0); PA(16:0/16:1(9Z)); CL(14:1(9Z)/16:0/18:1(9Z)/24:0); 1-MLCL(0:0/16:0/16:0/16:0); 2-MLCL(16:0/16:0/16:0/0:0); CDP-DG(14:1(9Z)/16:0); CDP-DG(18:1(9Z)/24:0); PGP(14:1(9Z)/16:0); PG(14:1(9Z)/16:0); Glycerone phosphate

Pathway: Cardiolipin Biosynthesis CL(14:1(9Z)/16:0/18:1(9Z)/24:0) (PW011072)